De Novo Triacylglycerol Biosynthesis TG(18:0/24:0/18:1(11Z)) (SMP0018377, PW019252)

Organism: Homo sapiens
Category: Metabolic

Summary:
A triglyceride (TG, triacylglycerol, TAG, or triacylglyceride) is an ester derived from glycerol and three fatty acids. Triglycerides are the main constituents of body fat in humans and other animals, as well as vegetable fat. They are also present in the blood to enable the bidirectional transference of adipose fat and blood glucose from the liver, and are a major component of human skin oils. (Wikipedia) De novo biosynthesis of triglycerides is also known as the phosphatidic acid pathway, and it is mainly associated with the liver and adipose tissue. All membrane-localized enzymes are coloured dark green in the image. First, dihydroxyacetone phosphate (or glycerone phosphate) from glycolysis is used by the cytosolic enzyme glycerol-3-phosphate dehydrogenase [NAD(+)] to synthesize sn-glycerol 3-phosphate. Second, the mitochondrial outer membrane enzyme glycerol-3-phosphate acyltransferase esterifies an acyl-group to the sn-1 position of sn-glycerol 3-phosphate to form 1-acyl-sn-glycerol 3-phosphate (lysophosphatidic acid or LPA). The next three steps are localized to the endoplasmic reticulum membrane. The enzyme 1-acyl-sn-glycerol-3-phosphate acyltransferase converts LPA into phosphatidic acid (1,2-diacyl-sn-glycerol 3-phosphate) by esterifying an acyl-group to the sn-2 position of the glycerol backbone. Next, magnesium-dependent phosphatidate phosphatase catalyzes the conversion of phosphatidic acid into diacylglycerol. Last, the enzyme diacylglycerol O-acyltransferase synthesizes triacylglycerol from diacylglycerol and a fatty acyl-CoA.

Reactions and transport:
1. NADH + Dihydroxyacetone phosphate + Hydrogen Ion => NAD + Glycerol 3-phosphate; catalyst: Glycerol-3-phosphate dehydrogenase [NAD(+)], cytoplasmic (GPD1)
2. Stearoyl-CoA + Glycerol 3-phosphate => Coenzyme A + LPA(18:0/0:0); catalyst: Glycerol-3-phosphate acyltransferase 1, mitochondrial (GPAM)
3. Tetracosanoyl-CoA + LPA(18:0/0:0) => Coenzyme A + PA(18:0/24:0); catalyst: 1-acyl-sn-glycerol-3-phosphate acyltransferase alpha (AGPAT1)
4. Water + PA(18:0/24:0) => DG(18:0/24:0/0:0) + Phosphate; catalyst: Phosphatidate phosphatase LPIN1 (LPIN1)
5. DG(18:0/24:0/0:0) + cis-Vaccenoyl-CoA => Coenzyme A + TG(18:0/24:0/18:1(11Z)); catalyst: Diacylglycerol O-acyltransferase 1 (DGAT1)

Linked pathways:
Glycolysis via Dihydroxyacetone phosphate

Proteins:
Glycerol-3-phosphate acyltransferase 1, mitochondrial (GPAM, Q9HCL2); Glycerol-3-phosphate dehydrogenase [NAD(+)], cytoplasmic (GPD1, P21695); 1-acyl-sn-glycerol-3-phosphate acyltransferase alpha (AGPAT1, Q99943); Diacylglycerol O-acyltransferase 1 (DGAT1, O75907); Phosphatidate phosphatase LPIN1 (LPIN1, Q14693)

Metabolites:
Coenzyme A; DG(18:0/24:0/0:0); Dihydroxyacetone phosphate; Glycerol 3-phosphate; Hydrogen Ion; LPA(18:0/0:0); NAD; NADH; PA(18:0/24:0); Phosphate; Stearoyl-CoA; TG(18:0/24:0/18:1(11Z)); Tetracosanoyl-CoA; Water; cis-Vaccenoyl-CoA

References:
PMID 18238778, PMID 21873652, PMID 16214399, PMID 8944226, PMID 24549054, PMID 7772607, PMID 14702039, PMID 17974005